One subsystem of AGORA2 Streptococcus pneumoniae GA47751, a genome-scale metabolic model of Streptococcus pneumoniae GA47751, version 2.01: 8 reactions and 8 genes.

reaction | equation | compartment | EC | gene rule | PMID
D-Fructose 1-Phosphate D-Glyceraldehyde-3-Phosphate-Lyase | D-Fructose 1-phosphate <-> Dihydroxyacetone phosphate + D-Glyceraldehyde | cytosol | 4.1.2.13 | SPAR104_RS05735 | -
L-fuculose 1-phosphate aldolase | L-Fuculose 1-phosphate <-> Dihydroxyacetone phosphate + (S)-lactaldehyde | cytosol | 4.1.2.17 | SPAR104_RS14080 | -
L-fucose isomerase | L-fucose <-> L-fuculose | cytosol | 5.3.1.25 | SPAR104_RS14040 | -
L-fuculokinase | ATP + L-fuculose -> ADP + L-Fuculose 1-phosphate + H+ | cytosol | 2.7.1.51 | SPAR104_RS14085 | -
Hexokinase (D-Fructose:ATP) | ATP + D-Fructose -> ADP + D-Fructose 6-phosphate + H+ | cytosol | 2.7.1.1, 2.7.1.4 | SPAR104_RS11635 | -
mannitol-1-phosphate 5-dehydrogenase | D-Mannitol 1-phosphate + NAD+ <-> D-Fructose 6-phosphate + H+ + NADH | cytosol | 1.1.1.17 | SPAR104_RS04875 | -
Mannose-6-Phosphate Isomerase | D-Mannose 6-phosphate <-> D-Fructose 6-phosphate | cytosol | 5.3.1.8 | SPAR104_RS06325 | -
Alpha-galactosidase (EC 3.2.1.22) | H2O + mannotriose (beta-1,4) <-> D-Galactose + Melibiose | cytosol | 3.2.1.22 | SPAR104_RS12460 | -

Genes: SPAR104_RS05735, SPAR104_RS14040, SPAR104_RS14085, SPAR104_RS14080, SPAR104_RS11635, SPAR104_RS04875, SPAR104_RS06325, SPAR104_RS12460

Subsystem: Fructose and mannose metabolism